Galactose metabolism in Streptococcus pneumoniae R6
Subsystem of AGORA2 Streptococcus pneumoniae R6, a genome-scale metabolic model of Streptococcus pneumoniae R6, version 2.01. It holds 10 reactions and 14 genes.

1. 6-phospho-beta-galactosidase (6PGALSZ), EC 3.2.1.85
   Water + Lactose 6-phosphate ⇌ 6-Phospho-D-galactose + D-glucose  (cytosol)

2. 6-phospho-beta-galactosidase (6PGALSZ2i), EC 3.2.1.85
   Water + Lactose 6-phosphate ⇌ 6-Phospho-D-galactose + beta D-glucose  (cytosol)
   Genes: spr0424 or spr1069

3. galactose-6-phosphate isomerase (GAL6PI), EC 5.3.1.26
   6-Phospho-D-galactose ⇌ D-Tagatose 6-phosphate  (cytosol)
   Genes: spr1076 or spr1075

4. b-galactosidase (LACZ), EC 3.2.1.23
   Water + Lactose → D-Galactose + D-glucose  (cytosol)
   Genes: spr0565 or spr0059

5. Galactokinase (GALK), EC 2.7.1.6
   ATP + D-Galactose → ADP + D-galactopyranose 1-phosphate + proton  (cytosol)
   Genes: spr1668

6. Galactose-1-Phosphate Uridylyltransferase (GALT), EC 2.7.7.10, 2.7.7.64
   D-galactopyranose 1-phosphate + proton + UTP ⇌ Diphosphate + UDP-D-galactose(2-)  (cytosol)
   Genes: spr1648 or spr1667

7. UDPglucose 4-Epimerase (UDPG4E), EC 5.1.3.2
   UDPglucose ⇌ UDP-D-galactose(2-)  (cytosol)
   Genes: spr1683 or spr1460 or spr1647

8. UDPglucose-Hexose-1-Phosphate Uridylyltransferase (UGLT), EC 2.7.7.12
   D-galactopyranose 1-phosphate + UDPglucose ⇌ D-Glucose 1-phosphate + UDP-D-galactose(2-)  (cytosol)

9. UTP-Glucose-1-Phosphate Uridylyltransferase (GALU), EC 2.7.7.9
   D-Glucose 1-phosphate + proton + UTP ⇌ Diphosphate + UDPglucose  (cytosol)
   Genes: spr1903

10. Tagatose-bisphosphate aldolase (TGBPA), EC 4.1.2.40
   D-Tagatose 1,6-biphosphate ⇌ Dihydroxyacetone phosphate + Glyceraldehyde 3-phosphate  (cytosol)
   Genes: spr1073